EMBL GEMs Bacillus amyloliquefaciens DSM 7: 4 hydroxyphenylacetate catabolism
Organism: Bacillus amyloliquefaciens DSM 7
7 reactions and 2 genes.
The model file names no subsystems; reactions are grouped by the subsystem or pathway that their identifiers have in BiGG, VMH, KEGG or MetaCyc, so a group may be only a fragment of its pathway.

1. 4 hydroxyphenylacetate 3 monooxygenase nadh, EC 1.14.14.9
   H+ + NADH + O2 + 4-Hydroxyphenylacetate -> H2O + NAD+ + 3-4-Dihydroxyphenylacetate  (cytosol)
   Genes: WP_041481588.1

2. 3 4 dihydroxyphenylacetate 2 3 dioxygenase, EC 1.13.11.15
   O2 + 3-4-Dihydroxyphenylacetate -> H+ + 2-Hydroxy-5-carboxymethylmuconate-Semialdehyde  (cytosol)

3. 4 carboxy 2 hydroxymuconate 6 semialdehyde dehydrogenase, EC 1.2.1.60
   H2O + NAD+ + 2-Hydroxy-5-carboxymethylmuconate-Semialdehyde -> 2 H+ + NADH + 5-Carboxymethyl-2-hydroxymuconate  (cytosol)

4. 5 carboxymethyl 2 hydroxymuconate delta isomerase, EC 5.3.3.10
   5-Carboxymethyl-2-hydroxymuconate -> 5-Carboxy-2-oxohept-3-enedioate  (cytosol)

5. 5 carboxy 2 oxohept 3 enedioate decarboxylation
   H+ + 5-Carboxy-2-oxohept-3-enedioate -> CO2 + 2-Hydroxyhepta-2-4-dienedioate  (cytosol)
   Genes: WP_013351771.1

6. 2hh24dd hydratase
   H2O + 2-Hydroxyhepta-2-4-dienedioate -> 4-Hydroxy-2-ketopimelate  (cytosol)

7. 4h2kpi Lyase, EC 4.1.2.52
   4-Hydroxy-2-ketopimelate -> Pyruvate + Succinic semialdehyde  (cytosol)